Path2Models BMID000000141128: Caprolactam degradation
Organism: Pantoea sp. (strain At-9b)
4 reactions and 4 genes.
The model assigns no subsystems; reactions are grouped by the KEGG pathway of their KEGG reaction, so a group may be only a fragment of its pathway. Arrows are two-way because the pipeline did not curate directions.

reaction | equation | compartment | EC | gene rule | PMID
(S)-3-hydroxyacyl-CoA:NAD+ oxidoreductase | H(+) + NADH(2-) + 3-oxoadipyl-CoA(5-) <=> 3-hydroxyadipyl-CoA + NAD(+) | intracellular | 1.1.1.157, 1.1.1.35 | Pat9b_0194 or Pat9b_2786 | -
(3S)-3-hydroxyacyl-CoA hydro-lyase | H2O + 2,3-didehydroadipoyl-CoA <=> 3-hydroxyadipyl-CoA | intracellular | 4.2.1.17 | Pat9b_0194 or Pat9b_2786 | -
6-oxohexanoate:NADP oxidoreductase | H2O + NADP(+) + 6-oxohexanoate <=> 2 H(+) + adipate(2-) + NADPH | intracellular | 1.2.1.4, 1.2.1.63 | Pat9b_4275 | -
epsilon-Caprolactone lactonohydrolase | H2O + hexano-6-lactone <=> H(+) + 6-hydroxyhexanoate | intracellular | 3.1.1.-, 3.1.1.17 | Pat9b_1876 | -

Genes: Pat9b_0194, Pat9b_2786, Pat9b_4275, Pat9b_1876